# Cardiolipin Biosynthesis CL(16:1(9Z)/16:1(9Z)/14:0/20:2(11Z,14Z)) (SMP0284043)

Organism: Mus musculus
Category: Metabolite Pathway / Metabolic

## Reactions among these elements
1. Dihydroxyacetone phosphate + NADH => Glycerol 3-phosphate + NAD; catalyst: Glycerol-3-phosphate dehydrogenase [NAD(+)], cytoplasmic (Gpd1)
2. Palmitoleyl-CoA + Glycerol 3-phosphate => Coenzyme A + LysoPA(16:1(9Z)/0:0); catalyst: Glycerol-3-phosphate acyltransferase (Gpam), glycerol-3-phosphate acyltransferase
3. LysoPA(16:1(9Z)/0:0) + Palmitoleyl-CoA => PA(16:1(9Z)/16:1(9Z)) + Coenzyme A; catalyst: 1-Acyl-sn-glycerol-3-phosphate acyltransferase epsilon (Agpat5)
4. Cytidine triphosphate + PA(16:1(9Z)/16:1(9Z)) => Pyrophosphate + CDP-DG(16:1(9Z)/16:1(9Z)); catalyst: Phosphatidate cytidylyltransferase 2 (Cds2)
5. CDP-DG(16:1(9Z)/16:1(9Z)) + Glycerol 3-phosphate => PGP(16:1(9Z)/16:1(9Z)) + Cytidine monophosphate; catalyst: CDP-diacylglycerol--glycerol-3-phosphate 3-phosphatidyltransferase, mitochondrial (Pgs1)

## Proteins
Glycerol-3-phosphate dehydrogenase [NAD(+)], cytoplasmic (Gpd1, P13707); Glycerol-3-phosphate dehydrogenase [NAD(+)], cytoplasmic (Gpd1, Q5DTS5); 1-Acyl-sn-glycerol-3-phosphate acyltransferase epsilon (Agpat5, Q9D1E8); 1-acyl-sn-glycerol-3-phosphate acyltransferase epsilon (Agpat5, Q8CGN6); Phosphatidate cytidylyltransferase 2 (Cds2, Q99L43); Phosphatidate cytidylyltransferase 2 (Cds2, Q6NSU1); CDP-diacylglycerol--glycerol-3-phosphate 3-phosphatidyltransferase, mitochondrial (Pgs1, Q8BHF7); CDP-diacylglycerol--glycerol-3-phosphate 3-phosphatidyltransferase, mitochondrial (Pgs1, Q8R4R7); Phosphatidylglycerophosphatase and protein-tyrosine phosphatase 1 (Ptpmt1, Q66GT5); Phosphatidylglycerophosphatase and protein-tyrosine phosphatase 1 (Ptpmt1, Q9D622); Glycerol-3-phosphate acyltransferase; Cardiolipin synthase

## Genes in the diagram
Gpam, Crls1

## Metabolites
CDP-DG(16:1(9Z)/16:1(9Z)); Coenzyme A; Cytidine monophosphate; Cytidine triphosphate; Dihydroxyacetone phosphate; Glycerol 3-phosphate; Hydrogen Ion; LysoPA(16:1(9Z)/0:0); NAD; NADH; PA(16:1(9Z)/16:1(9Z)); Palmitoleyl-CoA; PG(16:0/16:0); PGP(16:1(9Z)/16:1(9Z)); Phosphate; Pyrophosphate; Water

## Summary
Cardiolipin (CL) is an important component of the inner mitochondrial membrane where it constitutes about 20% of the total lipid composition. It is essential for the optimal function of numerous enzymes that are involved in mitochondrial energy metabolism (Wikipedia). Cardiolipin biosynthesis occurs mainly in the mitochondria, but there also exists an alternative synthesis route for CDP-diacylglycerol that takes place in the endoplasmic reticulum. This second route may supplement this pathway. All membrane-localized enzymes are coloured dark green in the image. First, dihydroxyacetone phosphate (or glycerone phosphate) from glycolysis is used by the cytosolic enzyme glycerol-3-phosphate dehydrogenase [NAD(+)] to synthesize sn-glycerol 3-phosphate. Second, the mitochondrial outer membrane enzyme glycerol-3-phosphate acyltransferase esterifies an acyl-group to the sn-1 position of sn-glycerol 3-phosphate to form 1-acyl-sn-glycerol 3-phosphate (lysophosphatidic acid or LPA). Third, the enzyme 1-acyl-sn-glycerol-3-phosphate acyltransferase converts LPA into phosphatidic acid (PA or 1,2-diacyl-sn-glycerol 3-phosphate) by esterifying an acyl-group to the sn-2 position of the glycerol backbone. PA is then transferred to the inner mitochondrial membrane to continue cardiolipin synthesis. Fourth, magnesium-dependent phosphatidate cytidylyltransferase catalyzes the conversion of PA into CDP-diacylglycerol. Fifth, CDP-diacylglycerol--glycerol-3-phosphate 3-phosphatidyltransferase synthesizes phosphatidylglycerophosphate (PGP). Sixth, phosphatidylglycerophosphatase and protein-tyrosine phosphatase dephosphorylates PGP to form phosphatidylglycerol (PG). Last, cardiolipin synthase catalyzes the synthesis of cardiolipin by transferring a phosphatidyl group from a second CDP-diacylglycerol to PG. It requires a divalent metal cation cofactor.

## References
PMID 3027100, PMID 3755721, PMID 3015943, PMID 1721057, PMID 16682971, PMID 16141072